EMBL GEMs Acetivibrio cellulolyticus CD2: Fatty Acid Metabolism
Organism: Acetivibrio cellulolyticus CD2
4 reactions.
The model file names no subsystems; reactions are grouped by the subsystem or pathway that their identifiers have in BiGG, VMH, KEGG or MetaCyc, so a group may be only a fragment of its pathway.

1. Fatty acid synthase  n C181
   4 H+ + Hexadecanoate (n-C16:0) + Malonyl-CoA + 3 NADPH + O2 → CO2 + CoA + 3 H2O + 3 NADP+ + Octadecenoate (n-C18:1)  (cytosol)

2. FAO10
   ATP + 9 CoA + 7 FAD + 8 H2O + 8 NAD+ + Octadecenoate (n-C18:1) → 9 Acetyl-CoA + AMP + 7 FADH2 + 8 H+ + 8 NADH + Diphosphate  (cytosol)

3. FAS200
   3 H+ + Malonyl-CoA + 2 NADPH + Octadecanoate (n-C18:0) → CO2 + CoA + H2O + 2 NADP+ + Arachidic acid  (cytosol)

4. PLCD
   H2O + Phosphatidyl 1D myo inositol → 1,2-Diacyl-sn-glycerol (dihexadecanoyl, n-C16:0) + H+ + 1D-myo-Inositol 1-phosphate  (cytosol)